KB1 (AGStecher/OMM12-Resource): ethylene glycol biosynthesis (engineered)
Organism: Enterococcus faecalis
4 reactions and 3 genes.

1. Ethanol:NADP+ oxidoreductase, EC 1.1.1.2
   NADP + Ethanol ⇌ H+ + NADPH + Acetaldehyde  (cytosol)
   Genes: QQR11027_1
   KEGG R00746; MetaNetX MNXR95726

2. Glycerol:NADP+ oxidoreductase, EC 1.1.1.21, 1.1.1.139
   NADP + Glycerol ⇌ H+ + NADPH + D-Glyceraldehyde  (cytosol)
   Genes: QQR11027_1 or QQR13436_1 or QQR13508_1
   KEGG R01041; MetaNetX MNXR95711

3. indole-3-ethanol:NADP+ oxidoreductase, EC 1.1.1.2
   NADP + Tryptophol ⇌ H+ + NADPH + Indoleacetaldehyde  (cytosol)
   Genes: QQR11027_1
   KEGG R02680; MetaNetX MNXR107662

4. 6-Hydroxyhexanoate:NADP+ oxidoreductase, EC 1.1.1.2
   NADP + 6-Hydroxyhexanoate ⇌ H+ + NADPH + 6-Oxohexanoate  (cytosol)
   Genes: QQR11027_1
   KEGG R05231; MetaNetX MNXR109407